Path2Models BMID000000142549: Pantothenate and CoA biosynthesis
Organism: Streptococcus parasanguinis FW213
15 reactions and 14 genes.
The model assigns no subsystems; reactions are grouped by the KEGG pathway of their KEGG reaction, so a group may be only a fragment of its pathway. Arrows are two-way because the pipeline did not curate directions.

reaction | equation | compartment | EC | gene rule | PMID
MNXR392_i: pyruvate:pyruvate acetaldehydetransferase (decarboxylating) | H(+) + 2 pyruvate <-> CO(2) + 2-acetyllactate | intracellular | 2.2.1.6, 4.1.3.18 | Spaf_0509 or Spaf_0510 | -
MNXR3145_i: 2,3-Dihydroxy-3-methylbutanoate:NADP+ oxidoreductase (isomerizing) | H(+) + 2-acetyllactate + NADPH <-> NADP(+) + 2,3-dihydroxy-3-methylbutanoate | intracellular | 1.1.1.86 | Spaf_0511 | -
MNXR1535_i: 2,3-Dihydroxy-3-methylbutanoate hydro-lyase | 2,3-dihydroxy-3-methylbutanoate <-> H2O + 3-methyl-2-oxobutanoate | intracellular | 4.2.1.9 | Spaf_0094 or Spaf_1027 | -
MNXR32586_i: L-Valine:2-oxoglutarate aminotransferase | 3-methyl-2-oxobutanoate + L-glutamate <-> L-valine zwitterion + 2-oxoglutarate | intracellular | 2.6.1.42, 2.6.1.6 | Spaf_0972 or Spaf_1661 | -
MNXR1788_i: (R)-Pantoate:NADP+ 2-oxidoreductase | H(+) + NADPH + 2-dehydropantoate <-> NADP(+) + (R)-pantoate | intracellular | 1.1.1.169 | Spaf_0040 | -
MNXR4382_i: N-[(R)-4'-Phosphopantothenoyl]-L-cysteine carboxy-lyase | H(+) + N-[(R)-4-phosphonatopantothenoyl]-L-cysteinate <-> CO(2) + D-pantetheine 4'-phosphate | intracellular | 4.1.1.36 | Spaf_1000 | -
MNXR5843_i: ATP:pantothenate 4'-phosphotransferase | H(+) + D-pantetheine 4'-phosphate + ADP <-> pantetheine + ATP | intracellular | 2.7.1.33, 2.7.1.34 | Spaf_1224 | -
MNXR4514_i: ATP:pantetheine-4'-phosphate adenylyltransferase | H(+) + ATP + D-pantetheine 4'-phosphate <-> diphosphate(3-) + 3'-dephospho-CoA(2-) | intracellular | 2.7.7.3 | Spaf_0566 | -
MNXR1772_i: ATP:dephospho-CoA 3'-phosphotransferase | H(+) + CoA + ADP <-> ATP + 3'-dephospho-CoA(2-) | intracellular | 2.7.1.24 | Spaf_1502 | -
MNXR1773_i: Dephospho-CoA nucleotidohydrolase | H2O + 3'-dephospho-CoA(2-) <-> 2 H(+) + AMP + D-pantetheine 4'-phosphate | intracellular | 3.6.1.9 | Spaf_0566 | -
MNXR4401_i: (R)-4'-Phosphopantothenate:L-cysteine ligase | H(+) + diphosphate(3-) + AMP + N-[(R)-4-phosphonatopantothenoyl]-L-cysteinate <-> ATP + (R)-4'-phosphopantothenate + L-cysteine zwitterion | intracellular | 6.3.2.5 | Spaf_1001 | -
MNXR4400_i: (R)-4'-Phosphopantothenate:L-cysteine ligase | (R)-4'-phosphopantothenate + L-cysteine zwitterion + CTP(3-) <-> H(+) + diphosphate(3-) + CMP + N-[(R)-4-phosphonatopantothenoyl]-L-cysteinate | intracellular | 6.3.2.5 | Spaf_1001 | -
MNXR15661_i: ATP:pantothenate 4'-phosphotransferase | H(+) + N-[(R)-4-phosphonatopantothenoyl]-L-cysteinate + ADP <-> ATP + N-[(R)-pantothenoyl]-L-cysteinate | intracellular | 2.7.1.33 | Spaf_1224 | -
MNXR4362_i: ATP:pantothenate 4'-phosphotransferase | H(+) + (R)-4'-phosphopantothenate + ADP <-> ATP + (R)-pantothenate | intracellular | 2.7.1.33 | Spaf_1224 | -
MNXR35618_i: CoA:apo-[acyl-carrier-protein] pantetheinephosphotransferase | CoA + apo-[acyl-carrier protein] <-> adenosine 3',5'-bisphosphate + holo-[acyl-carrier protein] | intracellular | 2.7.8.-, 2.7.8.7 | Spaf_1667 | -

Genes: Spaf_0972, Spaf_1661, Spaf_0094, Spaf_1027, Spaf_0509, Spaf_0510, Spaf_1502, Spaf_1667, Spaf_1224, Spaf_1000, Spaf_1001, Spaf_0040, Spaf_0511, Spaf_0566